One subsystem of SRR9274794.asm1 (Gibbons-Lab/2021_microbiome_course_data), a genome-scale metabolic model of an organism or community that the file does not name: 4 reactions and 4 genes.
The model file names no subsystems; reactions are grouped by the subsystem or pathway that their identifiers have in BiGG, VMH, KEGG or MetaCyc, so a group may be only a fragment of its pathway.

- 4 Hydroxy 2 oxoglutarate <=> Glyoxylate + Pyruvate in the cytosol. 2-dehydro-3-deoxy-phosphogluconate aldolase (EC 4.1.3.16, 4.1.3.42), no gene assigned.
- Glyoxylate + H2O + NAD+ => 2 H+ + NADH + Oxalate in the cytosol. Glyoxylate oxidase, encoded by k141_25_17 or k141_76_77.
- Glyoxylate + L-Serine <=> Glycine + Hydroxypyruvate in the cytosol. Serine-glyoxilate aminotransferase (EC 2.6.1.45), no gene assigned.
- (R)-3-Hydroxybutyryl-CoA <=> Crotonoyl-CoA + H2O in the cytosol. (3R)-3-Hydroxybutanoyl-CoA hydro-lyase (EC 4.2.1.55), encoded by k141_48_11 or k141_48_12.

Subsystem: Glyoxylate and dicarboxylate metabolism